One subsystem of Path2Models BMID000000142538, a genome-scale metabolic model of Oligotropha carboxidovorans (strain OM4): 3 reactions and 1 gene.
The model assigns no subsystems; reactions are grouped by the KEGG pathway of their KEGG reaction, so a group may be only a fragment of its pathway. Arrows are two-way because the pipeline did not curate directions.

1. D-Arginine:2-oxoglutarate aminotransferase, EC 2.6.1.21
   D-argininium(1+) + a 2-oxocarboxylate ⇌ 5-guanidino-2-oxopentanoate + a D-amino acid  (intracellular)
   Genes: OCA4_c19280

2. D-Ornithine:2-oxoglutarate aminotransferase, EC 2.6.1.21
   D-ornithinium(1+) + a 2-oxocarboxylate ⇌ 5-amino-2-oxopentanoic acid zwitterion + a D-amino acid  (intracellular)
   Genes: OCA4_c19280

3. D-Ornithine:oxygen oxidoreductase (deaminating), EC 1.4.3.3
   NH4(+) + 5-amino-2-oxopentanoic acid zwitterion + hydrogen peroxide ⇌ D-ornithinium(1+) + H2O + dioxygen  (intracellular)
   Genes: OCA4_c19280

Subsystem: D-Arginine and D-ornithine metabolism